One subsystem of CP032419 (sDiegoMart/coralme), a genome-scale metabolic model of an organism or community that the file does not name: 10 reactions and 7 genes.
The model file names no subsystems; reactions are grouped by the subsystem or pathway that their identifiers have in BiGG, VMH, KEGG or MetaCyc, so a group may be only a fragment of its pathway.

reaction | equation | compartment | EC | gene rule | PMID
AAPSAS | H2O + H+ + 2,3,4,5-Tetrahydropyridine-2-carboxylate <=> L 2 Aminoadipate 6 semialdehyde | cytosol | 1.2.1.31, 1.4.1.18 | G_PA_s0001 [PA_s0001] | -
PPD2CSPp spontaneous cyclization reaction | 6-Amino-2-oxohexanoate <=> H2O + Delta1-Piperideine-2-carboxylate | cytosol | - | G_PA_s0001 [PA_s0001] | -
2 Oxoadipatelipoamde 2 oxidoreductase decarboxylating and acceptor succinylating | H+ + 2 Oxoadipate + Lipoamide => CO2 + S-Glutaryldihydrolipoamide | cytosol | 1.2.4.2, 2.3.1.61 | G_PA14_44000 [D3880_13665] | -
Glutaryl CoAdihydrolipoamide S succinyltransferase | CoA + S-Glutaryldihydrolipoamide => Dihydrolipoamide + Glutaryl-CoA | cytosol | 2.3.1.61, 1.2.4.2 | G_PA14_44010 [D3880_13670] | -
Glutaryl-CoA dehydrogenase (citosol) | H+ + FAD + Glutaryl-CoA => CO2 + FADH2 + Crotonoyl-CoA | cytosol | 1.3.8.6, 1.3.99.7 | G_PA14_05840 [D3880_00705] | -
Cadaverine aminotranferase | 2-Oxoglutarate + 1,5-Diaminopentane => L-Glutamate + H2O + H+ + Piperideine | cytosol | - | - | -
5-aminopentanoate:2-oxoglutarate aminotransferase | 2-Oxoglutarate + 5-Aminopentanoate <=> L-Glutamate + 5-Oxopentanoate | cytosol | 2.6.1.48, 2.6.1.19, 2.6.1.22 | G_PA14_03450 [D3880_00560] | -
Glutarate-semialdehyde:NAD+ oxidoreductase | H2O + NAD+ + 5-Oxopentanoate => 2 H+ + NADH + Glutarate | cytosol | 1.2.1.20, 1.2.1.16, 1.2.1.79 | G_PA14_03430 [D3880_00565] | -
Glutaryl-CoA synthetase | ATP + CoA + Glutarate => ADP + Phosphate + Glutaryl-CoA | cytosol | 6.2.1.6 | - | -
Piperideine dehydrogenase | 2 H2O + NAD+ + Piperideine => H+ + NADH + 5-Aminopentanoate | cytosol | 1.5.1.- | G_PA14_44120 [D3880_13720] | -

Genes: G_PA_s0001, G_PA14_03450, G_PA14_44010, G_PA14_05840, G_PA14_44000, G_PA14_03430, G_PA14_44120

Subsystem: Lysine metabolism